Path2Models BMID000000142645: beta-Alanine metabolism
Organism: Xanthomonas campestris pv. raphani 756C
10 reactions and 9 genes.
The model assigns no subsystems; reactions are grouped by the KEGG pathway of their KEGG reaction, so a group may be only a fragment of its pathway. Arrows are two-way because the pipeline did not curate directions.

reaction | equation | compartment | EC | gene rule | PMID
MNXR337_i: 4-aminobutanal:NAD+ 1-oxidoreductase | H2O + 4-ammoniobutanal + NAD(+) <-> 2 H(+) + NADH(2-) + 4-aminobutanoate | intracellular | 1.2.1.-, 1.2.1.19, 1.2.1.3 | XCR_0117 or XCR_2033 | -
MNXR3607_i: 3-Oxopropanoate:NAD+ oxidoreductase (decarboxylating, CoA-acetylating) | CoA + 3-oxopropanoate + NAD(+) <-> NADH(2-) + CO(2) + acetyl-CoA(4-) | intracellular | 1.2.1.-, 1.2.1.18, 1.2.1.27 | XCR_1513 | -
MNXR5704_i: 3-Oxopropanoate:NADP+ oxidoreductase (decarboxylating, CoA-acetylating) | CO(2) + acetyl-CoA(4-) + NADPH <-> CoA + 3-oxopropanoate + NADP(+) | intracellular | 1.2.1.-, 1.2.1.18 | XCR_1513 | -
MNXR738_i: L-Alanine:3-oxopropanoate aminotransferase | 3-oxopropanoate + L-alanine zwitterion <-> beta-alanine zwitterion + pyruvate | intracellular | 2.6.1.18 | XCR_2637 | -
MNXR4088_i: (R)-Pantoate:beta-alanine ligase (AMP-forming) | H(+) + diphosphate(3-) + AMP + (R)-pantothenate <-> beta-alanine zwitterion + ATP + (R)-pantoate | intracellular | 6.3.2.1 | XCR_2010 | -
MNXR855_i: L-aspartate 1-carboxy-lyase (beta-alanine-forming) | H(+) + L-aspartate(1-) <-> CO(2) + beta-alanine zwitterion | intracellular | 4.1.1.11, 4.1.1.15 | XCR_2012 | -
MNXR938_i: 3-aminopropanal:NAD+ oxidoreductase | H2O + 3-ammoniopropanal + NAD(+) <-> 2 H(+) + NADH(2-) + beta-alanine zwitterion | intracellular | 1.2.1.-, 1.2.1.19, 1.2.1.3, 1.2.1.5, 1.2.1.8 | XCR_0117 or XCR_2033 | -
MNXR32735_i: beta-alanine:2-oxoglutarate aminotransferase | 3-oxopropanoate + L-glutamate <-> beta-alanine zwitterion + 2-oxoglutarate | intracellular | 2.6.1.19, 2.6.1.55 | XCR_2637 | -
MNXR4895_i: S-adenosylmethioninamine:spermidine 3-aminopropyltransferase | H(+) + 5'-S-methyl-5'-thioadenosine + spermine(4+) <-> spermidine(3+) + S-adenosylmethioninaminium | intracellular | 2.5.1.16, 2.5.1.22 | XCR_0418 or XCR_1826 | -
MNXR4458_i: 3-Hydroxypropionyl-CoA hydro-lyase | H2O + acryloyl-CoA(4-) <-> 3-hydroxypropanoyl-CoA(4-) | intracellular | 4.2.1.116, 4.2.1.17 | XCR_1520 | -

Genes: XCR_0117, XCR_2033, XCR_0418, XCR_1826, XCR_1520, XCR_1513, XCR_2637, XCR_2010, XCR_2012